Cysteine and methionine metabolism in Acidovorax avenae (strain ATCC 19860 / DSM 7227 / JCM 20985 / NCPPB 1011)
Subsystem of Path2Models BMID000000141860, a genome-scale metabolic model of Acidovorax avenae (strain ATCC 19860 / DSM 7227 / JCM 20985 / NCPPB 1011). It holds 30 reactions and 29 genes.
The model assigns no subsystems; reactions are grouped by the KEGG pathway of their KEGG reaction, so a group may be only a fragment of its pathway. Arrows are two-way because the pipeline did not curate directions.

reaction | equation | compartment | EC | gene rule | PMID
ATP:L-aspartate 4-phosphotransferase | ATP + L-aspartate(1-) <=> 4-phosphonato-L-aspartic acid(2-) + ADP | intracellular | 2.7.2.4 | ACAV_RS13905 | -
L-Aspartate-4-semialdehyde:NADP+ oxidoreductase (phosphorylating) | H(+) + 4-phosphonato-L-aspartic acid(2-) + NADPH <=> L-aspartate 4-semialdehyde + NADP(+) + phosphate | intracellular | 1.2.1.11 | asd | -
L-Homoserine:NAD+ oxidoreductase | H(+) + NADH(2-) + L-aspartate 4-semialdehyde <=> L-homoserine zwitterion + NAD(+) | intracellular | 1.1.1.3 | ACAV_RS00115 or ACAV_RS06140 | -
L-homoserine:NADP+ oxidoreductase | H(+) + L-aspartate 4-semialdehyde + NADPH <=> L-homoserine zwitterion + NADP(+) | intracellular | 1.1.1.3 | ACAV_RS00115 or ACAV_RS06140 | -
Acetyl-CoA:L-homoserine O-acetyltransferase | CoA + O-acetyl-L-homoserine zwitterion <=> acetyl-CoA(4-) + L-homoserine zwitterion | intracellular | 2.3.1.31 | metX | -
acetyl-CoA:L-serine O-acetyltransferase | CoA + O-acetyl-L-serine zwitterion <=> acetyl-CoA(4-) + L-serine | intracellular | 2.3.1.30 | cysE | -
L-Serine hydro-lyase | 2-aminoacrylic acid + H2O <=> L-serine | intracellular | 4.3.1.17 | ACAV_RS01760 | -
Methylthioadenosine methylthioribohydrolase | adenine + 5-S-methyl-5-thio-alpha-D-ribofuranose <=> 5'-S-methyl-5'-thioadenosine + H2O | intracellular | 3.2.2.16, 3.2.2.9 | ACAV_RS22340 | -
S-adenosylmethioninamine:putrescine 3-aminopropyltransferase | H(+) + spermidine(3+) + 5'-S-methyl-5'-thioadenosine <=> putrescine + S-adenosylmethioninaminium | intracellular | 2.5.1.16 | ACAV_RS23420 | -
S-adenosyl-L-methionine carboxy-lyase [(5-deoxy-5-adenosyl)(3-aminopropyl)methylsulfonium-forming] | H(+) + S-adenosyl-L-methionine <=> CO(2) + S-adenosylmethioninaminium | intracellular | 4.1.1.50 | speD | -
S-adenosylmethioninamine:spermidine 3-aminopropyltransferase | H(+) + 5'-S-methyl-5'-thioadenosine + spermine(4+) <=> spermidine(3+) + S-adenosylmethioninaminium | intracellular | 2.5.1.16, 2.5.1.22 | ACAV_RS23420 | -
L-cystathionine L-homocysteine-lyase (deaminating; pyruvate-forming) | H2O + L-cystathionine dizwitterion <=> homocysteine zwitterion + NH4(+) + pyruvate | intracellular | 4.4.1.8 | ACAV_RS11170 or metC | -
O4-succinyl-L-homoserine:hydrogen sulfide S-(3-amino-3-carboxypropyl)transferase | O-succinyl-L-homoserinate(1-) + hydrogen sulfide <=> homocysteine zwitterion + succinate(2-) | intracellular | 2.5.1.-, 2.5.1.48, 4.2.99.9 | ACAV_RS08920 | -
5-Methyltetrahydrofolate:L-homocysteine S-methyltransferase | L-methionine zwitterion + (6S)-5,6,7,8-tetrahydrofolate <=> homocysteine zwitterion + 5-methyltetrahydrofolate(2-) | intracellular | 2.1.1.13, 2.1.1.14 | ACAV_RS01005 or metH or ACAV_RS12260 | -
5-Methyltetrahydropteroyltri-L-glutamate:L-homocysteine S-methyltransferase | homocysteine zwitterion + 5-methyltetrahydropteroyltri-L-glutamate(4-) <=> tetrahydropteroyltri-L-glutamate(4-) + L-methionine zwitterion | intracellular | 2.1.1.14 | ACAV_RS12260 or ACAV_RS01005 or metH | -
R07396 | 4-methylthio-2-oxobutanoate + L-glutamate <=> 2-oxoglutarate + L-methionine zwitterion | intracellular | 2.6.1.2, 2.6.1.42, 2.6.1.5, 2.6.1.57, 2.6.1.6, 2.6.1.73 | ACAV_RS13760 | -
ATP:L-methionine S-adenosyltransferase | H2O + ATP + L-methionine zwitterion <=> diphosphate(3-) + S-adenosyl-L-methionine + phosphate | intracellular | 2.5.1.6 | metK | -
S-Adenosyl-L-methionine:DNA (cytosine-5-)-methyltransferase | H(+) + a DNA 5-methylcytosine + S-adenosyl-L-homocysteine <=> DNA-Cytosines + S-adenosyl-L-methionine | intracellular | 2.1.1.37 | ACAV_RS21985 | -
S-Adenosyl-L-methionine:L-homocysteine S-methyltransferase | H(+) + S-adenosyl-L-homocysteine + L-methionine zwitterion <=> homocysteine zwitterion + S-adenosyl-L-methionine | intracellular | 2.1.1.-, 2.1.1.10 | ACAV_RS01005 or metH or ACAV_RS12260 | -
S-Adenosyl-L-homocysteine hydrolase | S-adenosyl-L-homocysteine + H2O <=> homocysteine zwitterion + adenosine | intracellular | 3.3.1.1 | ACAV_RS06720 or ahcY | -
O-acetyl-L-homoserine:hydrogen sulfide S-(3-amino-3-carboxypropyl)transferase | O-acetyl-L-homoserine zwitterion + hydrogen sulfide <=> homocysteine zwitterion + acetate | intracellular | 2.5.1.49, 4.2.99.10, 4.2.99.8 | ACAV_RS10840 or ACAV_RS11360 | -
O3-acetyl-L-serine:hydrogen-sulfide 2-amino-2-carboxyethyltransferase | acetate + L-cysteine zwitterion <=> O-acetyl-L-serine zwitterion + hydrogen sulfide | intracellular | 2.5.1.47, 2.5.1.49, 2.5.1.65, 4.2.99.8 | ACAV_RS06395 or ACAV_RS11250 or ACAV_RS12525 or cysM or cysK | -
O3-Acetyl-L-serine acetate-lyase (adding hydrogen sulfide) | H(+) + S-sulfo-L-cysteine + acetate <=> trioxidosulfanidosulfate(1-) + O-acetyl-L-serine zwitterion | intracellular | 2.5.1.47, 2.5.1.48 | cysM | -
3-Mercaptopyruvate:cyanide sulfurtransferase | pyruvate + trioxidosulfanidosulfate(1-) <=> 3-mercaptopyruvate + HSO(3)(-) | intracellular | 2.8.1.2 | ACAV_RS15605 | -
O-acetyl-L-homoserine acetate-lyase (L-homocysteine forming) | H(+) + thioredoxin + trioxidosulfanidosulfate(1-) + O-acetyl-L-homoserine zwitterion <=> homocysteine zwitterion + thioredoxin disulfide + acetate + HSO(3)(-) | intracellular | 2.5.1.49 | ACAV_RS10840 or ACAV_RS11360 | -
Trimethylaminoacetate:L-homosysteine S-methyltransferase | homocysteine zwitterion + betaine <=> N,N-dimethylglycine zwitterion + L-methionine zwitterion | intracellular | 2.1.1.5 | ACAV_RS01005 or metH or ACAV_RS12260 | -
L-Methionine:oxygen oxidoreductase (deaminating) | H2O + dioxygen + L-methionine zwitterion <=> NH4(+) + hydrogen peroxide + 4-methylthio-2-oxobutanoate | intracellular | 1.4.3.2 | ACAV_RS13760 | -
L-Cystine L-Cysteine-lyase (deaminating) | H2O + L-cystine zwitterion <=> NH4(+) + pyruvate + 3-disulfanyl-L-alanine zwitterion | intracellular | 4.4.1.1, 4.4.1.8 | ACAV_RS11170 or metC | -
L-Cysteine hydrogen-sulfide-lyase (deaminating; pyruvate-forming) | H2O + L-cysteine zwitterion <=> H(+) + NH4(+) + pyruvate + hydrogen sulfide | intracellular | 4.1.99.1, 4.4.1.1, 4.4.1.8 | ACAV_RS11170 or metC | -
S-Adenosyl-L-homocysteine homocysteinylribohydrolase | adenine + S-(5-deoxy-D-ribos-5-yl)-L-homocysteine zwitterion <=> S-adenosyl-L-homocysteine + H2O | intracellular | 3.2.2.9 | ACAV_RS22340 | -